Anabaena_sp__90_net_KBase_model (jackmeersman/ComputationalBiologyResearch): Porphyrin and chlorophyll metabolism
Organism: Anabaena sp. 90
53 reactions and 53 genes.
The model file names no subsystems; reactions are grouped by the subsystem or pathway that their identifiers have in BiGG, VMH, KEGG or MetaCyc, so a group may be only a fragment of its pathway.

- 4 H+ + UroporphyrinogenI <=> 4 CO2 + CoproporphyrinogenI in the cytosol_0. Uroporphyrinogen I carboxy-lyase (EC 4.1.1.37), encoded by kb|g.26751.CDS.5369.
- S-Adenosyl-L-methionine + Precorrin 2 <=> S-Adenosyl-homocysteine + H+ + Precorrin 3A in the cytosol_0. S-Adenosyl-L-methionine:precorrin-4 C20-methyltransferase (EC 2.1.1.130), encoded by kb|g.26751.CDS.5210.
- S-Adenosyl-L-methionine + Cobalt-precorrin 4 <=> S-Adenosyl-homocysteine + H+ + Cobalt-precorrin 5 in the cytosol_0. cobalt-precorrin-4 methyltransferase (EC 2.1.1.133), encoded by kb|g.26751.CDS.1450.
- 2 S-Adenosyl-L-methionine + Precorrin 6B <=> CO2 + 2 S-Adenosyl-homocysteine + 2 H+ + Precorrin 8 in the cytosol_0. S Adenosyl L methionine 1 precorrin 6Y C5 15 methyltransferase C 12 decarboxylating (EC 2.1.1.132), encoded by ((kb|g.26751.CDS.4728 or kb|g.26751.CDS.5279)) or ((kb|g.26751.CDS.5279)).
- S-Adenosyl-L-methionine + Precorrin 4 <=> S-Adenosyl-homocysteine + H+ + Precorrin 5 in the cytosol_0. S-adenosyl-L-methionine:precorrin-4 C11 methyltransferase (EC 2.1.1.133), encoded by kb|g.26751.CDS.1450.
- S-Adenosyl-L-methionine + Cobalt-precorrin 5B <=> S-Adenosyl-homocysteine + H+ + Cobalt-precorrin 6 in the cytosol_0. S adenosyl L methionine cobalt precorrin 5B C1 methyltransferase (EC 2.1.1.195), encoded by kb|g.26751.CDS.4200.
- S-Adenosyl-L-methionine + Precorrin 3B <=> S-Adenosyl-homocysteine + 2 H+ + Precorrin 4 in the cytosol_0. S-Adenosyl-L-methionine:precorrin-3B C17-methyltransferase (EC 2.1.1.131), encoded by kb|g.26751.CDS.5023 or kb|g.26751.CDS.3440.
- S-Adenosyl-L-methionine + Cobalt-precorrin 3 <=> S-Adenosyl-homocysteine + Cobalt-precorrin 4 in the cytosol_0. precorrin-3B C17-methyltransferase (EC 2.1.1.131), encoded by kb|g.26751.CDS.3440 or kb|g.26751.CDS.5023.
- S-Adenosyl-L-methionine + Cobalt-precorrin 7 <=> CO2 + S-Adenosyl-homocysteine + Cobalt-precorrin 8 in the cytosol_0. S adenosyl L methionine precorrin 7 C15 methyltransferase C 12 decarboxylating (EC 2.1.1.196), encoded by kb|g.26751.CDS.5279 or kb|g.26751.CDS.4728.
- S-Adenosyl-L-methionine + Cobalt-precorrin 6B <=> S-Adenosyl-homocysteine + H+ + Cobalt-precorrin 7 in the cytosol_0. rxn07588 (EC 2.1.1.-, 2.1.1.132), encoded by kb|g.26751.CDS.5279.
- S-Adenosyl-L-methionine + Mg-protoporphyrin IX <=> S-Adenosyl-homocysteine + Mg-Protoporphyrin IX 13-monomethyl ester in the cytosol_0. S adenosyl L methionine magnesium protoporphyrin IX O methyltransferase (EC 2.1.1.11), encoded by kb|g.26751.CDS.4971.
- NADPH + O2 + H+ + Mg-Protoporphyrin IX 13-monomethyl ester <=> H2O + NADP + 13(1)-Hydroxy-Mg-protoporphyrin IX 13-monomethyl ester in the cytosol_0. magnesium protoporphyrin IX 13 monomethyl ester NADPH oxygen oxidoreductase hydroxylating (EC 1.14.13.81), encoded by kb|g.26751.CDS.1590 or kb|g.26751.CDS.665.
- NADPH + O2 + H+ + 13(1)-Hydroxy-Mg-protoporphyrin IX 13-monomethyl ester <=> 2 H2O + NADP + 13(1)-Oxo-Mg-protoporphyrin IX 13-monomethyl ester in the cytosol_0. magnesium protoporphyrin IX 13 monomethyl ester NADPH oxygen oxidoreductase hydroxylating (EC 1.14.13.81), encoded by kb|g.26751.CDS.1590 or kb|g.26751.CDS.665.
- NADPH + O2 + 13(1)-Oxo-Mg-protoporphyrin IX 13-monomethyl ester <=> 2 H2O + NADP + Divinylprotochlorophyllide in the cytosol_0. magnesium protoporphyrin IX 13 monomethyl ester NADPH oxygen oxidoreductase hydroxylating (EC 1.14.13.81), encoded by kb|g.26751.CDS.1590 or kb|g.26751.CDS.665.
- NADP + Divinyl chlorophyllide a <=> NADPH + H+ + Divinylprotochlorophyllide in the cytosol_0. chlorophyllide-a:NADP+ 7,8-oxidoreductase (EC 1.3.1.33), encoded by kb|g.26751.CDS.717.
- 2 H+ + Cobalt-precorrin 8 <=> Cobyrinate in the cytosol_0. precorrin-8X methylmutase (EC 5.4.1.2, 5.4.99.60), encoded by ((kb|g.26751.CDS.1438 or kb|g.26751.CDS.5055)) or ((kb|g.26751.CDS.4381)).
- 2 H2O + 2 ATP + 2 L-Glutamine + Cobyrinate <=> 2 ADP + 2 Phosphate + 2 L-Glutamate + 2 H+ + Cob(II)yrinate diamide in the cytosol_0. cobyrinate L glutamine amido ligase ADP forming (EC 6.3.5.11), encoded by kb|g.26751.CDS.2840.
- ATP + L-Glutamate + tRNA-Glu => PPi + AMP + H+ + L-Glutamyl-tRNA-Glu in the cytosol_0. L-Glutamate:tRNA(Glu) ligase (AMP-forming) (EC 6.1.1.17, 6.1.1.24), encoded by kb|g.26751.CDS.922.
- NADPH + H+ + L-Glutamyl-tRNA-Glu <=> NADP + L-Glutamate1-semialdehyde + tRNA-Glu in the cytosol_0. L glutamate semialdehyde NADP oxidoreductaseL glutamyl tRNAGlu forming (EC 1.2.1.70), encoded by kb|g.26751.CDS.3027.
- 5-Aminolevulinate <=> L-Glutamate1-semialdehyde in the cytosol_0. (S)-4-Amino-5-oxopentanoate 4,5-aminomutase (EC 5.4.3.8), encoded by kb|g.26751.CDS.4308.
- 4 H2O + 4 ATP + 4 L-Glutamine + Adenosyl cobyrinate diamide <=> 4 ADP + 4 Phosphate + 4 L-Glutamate + 4 H+ + Adenosylcobyric acid in the cytosol_0. adenosylcobyric acid synthase (glutamine-hydrolysing) (EC 6.3.5.10), encoded by kb|g.26751.CDS.328.
- ATP + (R)-1-Aminopropan-2-yl phosphate + Adenosylcobyric acid <=> ADP + Phosphate + H+ + Adenosyl cobinamide phosphate in the cytosol_0. adenosylcobyric acid:(R)-1-aminopropan-2-yl phosphate ligase (EC 6.3.1.10), encoded by kb|g.26751.CDS.1539.
- ATP + Adenosyl cobinamide <=> ADP + H+ + Adenosyl cobinamide phosphate in the cytosol_0. Adenosyl cobinamide kinase (EC 2.7.1.156), encoded by kb|g.26751.CDS.3078.
- GTP + Adenosyl cobinamide phosphate <=> PPi + H+ + Adenosylcobinamide-GDP in the cytosol_0. Adenosyl cobinamide phosphate guanyltransferase (EC 2.7.7.62), encoded by kb|g.26751.CDS.3078.
- alpha-Ribazole + Adenosylcobinamide-GDP <=> H+ + GMP + Calomide in the cytosol_0. Adenosylcobalamin 5'-phosphate synthase (EC 2.7.8.26), encoded by kb|g.26751.CDS.2491.
- GTP + Adenosyl cobinamide <=> GDP + H+ + Adenosyl cobinamide phosphate in the cytosol_0. rxn04413 (EC 2.7.1.156), encoded by kb|g.26751.CDS.3078.
- ATP + 1-Aminopropan-2-ol + Adenosylcobyric acid <=> ADP + Phosphate + H+ + Adenosyl cobinamide in the cytosol_0. adenosylcobyric acid:(R)-1-aminopropan-2-ol ligase (ADP-forming) (EC 6.3.1.10), encoded by kb|g.26751.CDS.1539.
- ATP + H+ + Cobinamide <=> Triphosphate + Adenosyl cobinamide in the cytosol_0. ATP:cobinamide Cobeta-adenosyltransferase (EC 2.5.1.17), encoded by kb|g.26751.CDS.938 or kb|g.26751.CDS.4500.
- ATP + H+ + Cob(I)yrinate diamide <=> Triphosphate + Adenosyl cobyrinate diamide in the cytosol_0. ATP:cob(I)yrinic acid-a,c-diamide Cobeta-adenosyltransferase (EC 2.5.1.17), encoded by kb|g.26751.CDS.4500 or kb|g.26751.CDS.938.
- NADPH + H+ + Cobalt-precorrin 6 <=> NADP + Cobalt-precorrin 6B in the cytosol_0. precorrin-6A reductase (EC 1.3.1.54), encoded by kb|g.26751.CDS.4658 or kb|g.26751.CDS.2838 or kb|g.26751.CDS.1162.
- 3 H+ + Precorrin 8 <=> Hydrogenobyrinate in the cytosol_0. Precorrin 8X 11,12-methylmutase (EC 5.4.1.2, 5.4.99.61), encoded by ((kb|g.26751.CDS.5055 or kb|g.26751.CDS.1438)) or ((kb|g.26751.CDS.4381)).
- H2O + Cobalt-precorrin 5 <=> Acetaldehyde + Cobalt-precorrin 5B in the cytosol_0. cobalt precorrin 5A acylhydrolase (EC 3.7.1.12), encoded by kb|g.26751.CDS.5023 or kb|g.26751.CDS.3440.
- 2 5-Aminolevulinate => 2 H2O + H+ + Porphobilinogen in the cytosol_0. 5 aminolevulinate hydro lyase adding 5 aminolevulinate and cyclizing porphobilinogen forming (EC 4.2.1.24), encoded by kb|g.26751.CDS.1178 or kb|g.26751.CDS.185.
- H2O + 4 Porphobilinogen => 4 NH3 + Hydroxymethylbilane in the cytosol_0. porphobilinogen 4 2 carboxyethyl 3 carboxymethylpyrrol 2 ylmethyltransferase hydrolysing (EC 2.5.1.61, 4.3.1.8), encoded by kb|g.26751.CDS.1496.
- Hydroxymethylbilane <=> H2O + UroporphyrinogenIII in the cytosol_0. Hydroxymethylbilane hydro-lyase(cyclizing) (EC 4.2.1.75), encoded by kb|g.26751.CDS.1052 or kb|g.26751.CDS.1167.
- 4 H+ + UroporphyrinogenIII <=> 4 CO2 + CoproporphyrinogenIII in the cytosol_0. Uroporphyrinogen-III carboxy-lyase (EC 4.1.1.37), encoded by kb|g.26751.CDS.5369.
- 2 S-Adenosyl-L-methionine + CoproporphyrinogenIII <=> 2 CO2 + 2 L-Methionine + ProtoporphyrinogenIX + 2 5'-Deoxyadenosine in the cytosol_0. coproporphyrinogen III S adenosyl L methionine oxidoreductasedecarboxylating (EC 1.3.98.3, 1.3.99.22), encoded by kb|g.26751.CDS.1531.
- O2 + 2 H+ + CoproporphyrinogenIII <=> 2 H2O + 2 CO2 + ProtoporphyrinogenIX in the cytosol_0. Coproporphyrinogen:oxygen oxidoreductase(decarboxylating) (EC 1.3.3.3), encoded by ((kb|g.26751.CDS.4172)) or ((kb|g.26751.CDS.1229)).
- 3 O2 + 2 ProtoporphyrinogenIX => 2 Protoporphyrin + 6 H2O in the cytosol_0. Protoporphyrinogen-IX:oxygen oxidoreductase (EC 1.3.3.4), encoded by unknown gene.
- H2O + ATP + Mg + Protoporphyrin <=> ADP + Phosphate + 3 H+ + Mg-protoporphyrin IX in the cytosol_0. Magnesium protoporphyrin IX chelatase (EC 6.6.1.1), encoded by ((kb|g.26751.CDS.2878)) or ((kb|g.26751.CDS.2392 or kb|g.26751.CDS.230 or kb|g.26751.CDS.704)) or ((kb|g.26751.CDS.3507)).
- Protoporphyrin + Fe2+ <=> Heme + 2 H+ in the cytosol_0. protoheme ferro lyase protoporphyrin forming (EC 4.99.1.1), encoded by kb|g.26751.CDS.4022 or kb|g.26751.CDS.3561.
- H2O + Heme + Farnesyldiphosphate <=> PPi + H+ + hemeO in the cytosol_0. protoheme IX farnesyltransferase (EC 2.5.1.-), encoded by kb|g.26751.CDS.3181.
- H+ + L-Threonine phosphate => CO2 + (R)-1-Aminopropan-2-yl phosphate in the cytosol_0. L-threonine-O-3-phosphate carboxy-lyase (EC 4.1.1.81), encoded by kb|g.26751.CDS.4329.
- O2 + 4 H+ + 4 Fe2+ <=> 2 H2O + 4 fe3 in the cytosol_0. Fe(II):oxygen oxidoreductase (EC 1.16.3.1), encoded by kb|g.26751.CDS.4154.
- Nicotinate ribonucleotide + Dimethylbenzimidazole <=> H+ + Niacin + alpha-Ribazole 5'-phosphate in the cytosol_0. Nicotinate nucleotide dimethylbenzimidazole phospho D ribosyltransferase (EC 2.4.2.21), encoded by kb|g.26751.CDS.602.
- H2O + alpha-Ribazole 5'-phosphate => Phosphate + alpha-Ribazole in the cytosol_0. alpha-ribazole 5-phosphate phosphatase (EC 3.1.3.73), encoded by unknown gene.
- NADP + Precorrin 6B <=> NADPH + H+ + Precorrin 6A in the cytosol_0. precorrin-6Y:NADP+ oxidoreductase (EC 1.3.1.54), encoded by kb|g.26751.CDS.4658 or kb|g.26751.CDS.2838 or kb|g.26751.CDS.1162.
- Precorrin 2 + NAD => Sirohydrochlorin + 2 H+ + NADH in the cytosol_0. S-Adenosyl-L-methionine:uroporphyrin-III C-methyltransferase (EC 1.3.1.76), encoded by unknown gene.
- Co2+ + Sirohydrochlorin <=> 2 H+ + Cobalt-precorrin 2 in the cytosol_0. sirohydrochlorin cobalt-lyase (EC 4.99.1.3), encoded by kb|g.26751.CDS.1489.
- Sirohydrochlorin + Fe2+ => Siroheme + 2 H+ in the cytosol_0. S-Adenosyl-L-methionine:uroporphyrin-III C-methyltransferase (EC 4.99.1.4), encoded by unknown gene.
- H2O + ATP + H+ + Protochlorophyllide <=> ADP + Phosphate + Chlorophyllide in the cytosol_0. ATP dependent ferredoxin protochlorophyllide a 7 8 oxidoreductase (EC 1.18.-.-, 1.3.7.7), encoded by ((kb|g.26751.CDS.2499)) or ((kb|g.26751.CDS.1168 or kb|g.26751.CDS.2786)) or ((kb|g.26751.CDS.2058)).
- H+ + Chlorophyllide + Phytyl diphosphate <=> PPi + Chlorophyll a in the cytosol_0. chlorophyllide-a:phytyl-diphosphate phytyltransferase (EC 2.5.1.62), encoded by kb|g.26751.CDS.2424.
- NADP + Chlorophyllide <=> NADPH + H+ + Protochlorophyllide in the cytosol_0. Chlorophyllide-a:NADP+ 7,8-oxidoreductase (EC 1.3.1.33), encoded by kb|g.26751.CDS.717.

Genes: kb|g.26751.CDS.2878, kb|g.26751.CDS.2392, kb|g.26751.CDS.230, kb|g.26751.CDS.704, kb|g.26751.CDS.3507, kb|g.26751.CDS.5369, kb|g.26751.CDS.2499, kb|g.26751.CDS.1168, kb|g.26751.CDS.2786, kb|g.26751.CDS.2058, kb|g.26751.CDS.1450, kb|g.26751.CDS.1539, kb|g.26751.CDS.5210, kb|g.26751.CDS.1496, kb|g.26751.CDS.1052, kb|g.26751.CDS.1167, kb|g.26751.CDS.4500, kb|g.26751.CDS.938, kb|g.26751.CDS.2424, kb|g.26751.CDS.922, kb|g.26751.CDS.1178, kb|g.26751.CDS.185, kb|g.26751.CDS.4329, kb|g.26751.CDS.3078, kb|g.26751.CDS.4308, kb|g.26751.CDS.328, kb|g.26751.CDS.717, kb|g.26751.CDS.1438, kb|g.26751.CDS.5055, kb|g.26751.CDS.4381, kb|g.26751.CDS.1590, kb|g.26751.CDS.665, kb|g.26751.CDS.1531, kb|g.26751.CDS.3181, kb|g.26751.CDS.5023, kb|g.26751.CDS.3440, kb|g.26751.CDS.4728, kb|g.26751.CDS.5279, kb|g.26751.CDS.1489, kb|g.26751.CDS.4200, kb|g.26751.CDS.4172, kb|g.26751.CDS.1229, kb|g.26751.CDS.2491, kb|g.26751.CDS.2840, kb|g.26751.CDS.4154, kb|g.26751.CDS.602, kb|g.26751.CDS.4658, kb|g.26751.CDS.2838, kb|g.26751.CDS.1162, kb|g.26751.CDS.3027, kb|g.26751.CDS.4022, kb|g.26751.CDS.3561, kb|g.26751.CDS.4971